The Consensus Genome-Scale Metabolic Model of Yeast (hongzhonglu/digital_cell_course): Glycerophospholipid metabolism
Organism: Saccharomyces cerevisiae S288C
110 reactions and 11 genes.

reaction | equation | compartment | EC | gene rule | PMID
glycerol-3-phosphate dehydrogenase (NAD) | dihydroxyacetone phosphate + H+ + NADH => glycerol 3-phosphate + NAD | cytoplasm | 1.1.1.8 | GPD1 or GPD2 | 8196651
phosphoethanolamine cytidyltransferase | CTP + H+ + O-phosphoethanolamine => CDP-ethanolamine + diphosphate | cytoplasm | 2.7.7.14 | ECT1 | -
CDP-diacylglycerol synthase (1-16:0, 2-16:1), mitochondrial membrane | phosphatidate (1-16:0, 2-16:1) + CTP + H+ <=> diphosphate + CDP-diacylglycerol (1-16:0, 2-16:1) | mitochondrial membrane | 2.7.7.41 | CDS1 | 22345606
CL synthase (1-16:0, 2-16:1, 3-16:0, 4-16:1), mitochondrial membrane | CDP-diacylglycerol (1-16:0, 2-16:1) + phosphatidylglycerol (1-16:0, 2-16:1) => 2 H+ + CMP + cardiolipin (1-16:0, 2-16:1, 3-16:0, 4-16:1) | mitochondrial membrane | 2.7.8.41 | CRD1 | 22345606
CL synthase (1-16:0, 2-16:1, 3-16:1, 4-16:1), mitochondrial membrane | CDP-diacylglycerol (1-16:0, 2-16:1) + phosphatidylglycerol (1-16:1, 2-16:1) => 2 H+ + CMP + cardiolipin (1-16:0, 2-16:1, 3-16:1, 4-16:1) | mitochondrial membrane | 2.7.8.41 | CRD1 | 22345606
CL synthase (1-16:0, 2-16:1, 3-18:0, 4-16:1), mitochondrial membrane | CDP-diacylglycerol (1-16:0, 2-16:1) + phosphatidylglycerol (1-18:0, 2-16:1) => 2 H+ + CMP + cardiolipin (1-16:0, 2-16:1, 3-18:0, 4-16:1) | mitochondrial membrane | 2.7.8.41 | CRD1 | 22345606
CL synthase (1-16:0, 2-16:1, 3-18:1, 4-16:1), mitochondrial membrane | CDP-diacylglycerol (1-16:0, 2-16:1) + phosphatidylglycerol (1-18:1, 2-16:1) => 2 H+ + CMP + cardiolipin (1-16:0, 2-16:1, 3-18:1, 4-16:1) | mitochondrial membrane | 2.7.8.41 | CRD1 | 22345606
CL synthase (1-16:0, 2-16:1, 3-16:0, 4-18:1), mitochondrial membrane | CDP-diacylglycerol (1-16:0, 2-16:1) + phosphatidylglycerol (1-16:0, 2-18:1) => 2 H+ + CMP + cardiolipin (1-16:0, 2-16:1, 3-16:0, 4-18:1) | mitochondrial membrane | 2.7.8.41 | CRD1 | 22345606
CL synthase (1-16:0, 2-16:1, 3-16:1, 4-18:1), mitochondrial membrane | CDP-diacylglycerol (1-16:0, 2-16:1) + phosphatidylglycerol (1-16:1, 2-18:1) => 2 H+ + CMP + cardiolipin (1-16:0, 2-16:1, 3-16:1, 4-18:1) | mitochondrial membrane | 2.7.8.41 | CRD1 | 22345606
CDP-diacylglycerol synthase (1-16:1, 2-16:1), mitochondrial membrane | CTP + H+ + phosphatidate (1-16:1, 2-16:1) <=> diphosphate + CDP-diacylglycerol (1-16:1, 2-16:1) | mitochondrial membrane | 2.7.7.41 | CDS1 | 22345606
CL synthase (1-16:1, 2-16:1, 3-16:0, 4-16:1), mitochondrial membrane | CDP-diacylglycerol (1-16:1, 2-16:1) + phosphatidylglycerol (1-16:0, 2-16:1) => 2 H+ + CMP + cardiolipin (1-16:1, 2-16:1, 3-16:0, 4-16:1) | mitochondrial membrane | 2.7.8.41 | CRD1 | 22345606
CL synthase (1-16:1, 2-16:1, 3-16:1, 4-16:1), mitochondrial membrane | CDP-diacylglycerol (1-16:1, 2-16:1) + phosphatidylglycerol (1-16:1, 2-16:1) => 2 H+ + CMP + cardiolipin (1-16:1, 2-16:1, 3-16:1, 4-16:1) | mitochondrial membrane | 2.7.8.41 | CRD1 | 22345606
CL synthase (1-16:1, 2-16:1, 3-18:0, 4-16:1), mitochondrial membrane | CDP-diacylglycerol (1-16:1, 2-16:1) + phosphatidylglycerol (1-18:0, 2-16:1) => 2 H+ + CMP + cardiolipin (1-16:1, 2-16:1, 3-18:0, 4-16:1) | mitochondrial membrane | 2.7.8.41 | CRD1 | 22345606
CL synthase (1-16:1, 2-16:1, 3-18:1, 4-16:1), mitochondrial membrane | CDP-diacylglycerol (1-16:1, 2-16:1) + phosphatidylglycerol (1-18:1, 2-16:1) => 2 H+ + CMP + cardiolipin (1-16:1, 2-16:1, 3-18:1, 4-16:1) | mitochondrial membrane | 2.7.8.41 | CRD1 | 22345606
CL synthase (1-16:1, 2-16:1, 3-16:0, 4-18:1), mitochondrial membrane | CDP-diacylglycerol (1-16:1, 2-16:1) + phosphatidylglycerol (1-16:0, 2-18:1) => 2 H+ + CMP + cardiolipin (1-16:1, 2-16:1, 3-16:0, 4-18:1) | mitochondrial membrane | 2.7.8.41 | CRD1 | 22345606
CL synthase (1-16:1, 2-16:1, 3-16:1, 4-18:1), mitochondrial membrane | CDP-diacylglycerol (1-16:1, 2-16:1) + phosphatidylglycerol (1-16:1, 2-18:1) => 2 H+ + CMP + cardiolipin (1-16:1, 2-16:1, 3-16:1, 4-18:1) | mitochondrial membrane | 2.7.8.41 | CRD1 | 22345606
CDP-diacylglycerol synthase (1-18:0, 2-16:1), mitochondrial membrane | CTP + H+ + phosphatidate (1-18:0, 2-16:1) <=> diphosphate + CDP-diacylglycerol (1-18:0, 2-16:1) | mitochondrial membrane | 2.7.7.41 | CDS1 | 22345606
CL synthase (1-18:0, 2-16:1, 3-16:0, 4-16:1), mitochondrial membrane | CDP-diacylglycerol (1-18:0, 2-16:1) + phosphatidylglycerol (1-16:0, 2-16:1) => 2 H+ + CMP + cardiolipin (1-18:0, 2-16:1, 3-16:0, 4-16:1) | mitochondrial membrane | 2.7.8.41 | CRD1 | 22345606
CL synthase (1-18:0, 2-16:1, 3-16:1, 4-16:1), mitochondrial membrane | CDP-diacylglycerol (1-18:0, 2-16:1) + phosphatidylglycerol (1-16:1, 2-16:1) => 2 H+ + CMP + cardiolipin (1-18:0, 2-16:1, 3-16:1, 4-16:1) | mitochondrial membrane | 2.7.8.41 | CRD1 | 22345606
CL synthase (1-18:0, 2-16:1, 3-18:0, 4-16:1), mitochondrial membrane | CDP-diacylglycerol (1-18:0, 2-16:1) + phosphatidylglycerol (1-18:0, 2-16:1) => 2 H+ + CMP + cardiolipin (1-18:0, 2-16:1, 3-18:0, 4-16:1) | mitochondrial membrane | 2.7.8.41 | CRD1 | 22345606
CL synthase (1-18:0, 2-16:1, 3-18:1, 4-16:1), mitochondrial membrane | CDP-diacylglycerol (1-18:0, 2-16:1) + phosphatidylglycerol (1-18:1, 2-16:1) => 2 H+ + CMP + cardiolipin (1-18:0, 2-16:1, 3-18:1, 4-16:1) | mitochondrial membrane | 2.7.8.41 | CRD1 | 22345606
CL synthase (1-18:0, 2-16:1, 3-16:0, 4-18:1), mitochondrial membrane | CDP-diacylglycerol (1-18:0, 2-16:1) + phosphatidylglycerol (1-16:0, 2-18:1) => 2 H+ + CMP + cardiolipin (1-18:0, 2-16:1, 3-16:0, 4-18:1) | mitochondrial membrane | 2.7.8.41 | CRD1 | 22345606
CL synthase (1-18:0, 2-16:1, 3-16:1, 4-18:1), mitochondrial membrane | CDP-diacylglycerol (1-18:0, 2-16:1) + phosphatidylglycerol (1-16:1, 2-18:1) => 2 H+ + CMP + cardiolipin (1-18:0, 2-16:1, 3-16:1, 4-18:1) | mitochondrial membrane | 2.7.8.41 | CRD1 | 22345606
CDP-diacylglycerol synthase (1-18:1, 2-16:1), mitochondrial membrane | CTP + H+ + phosphatidate (1-18:1, 2-16:1) <=> diphosphate + CDP-diacylglycerol (1-18:1, 2-16:1) | mitochondrial membrane | 2.7.7.41 | CDS1 | 22345606
CL synthase (1-18:1, 2-16:1, 3-16:0, 4-16:1), mitochondrial membrane | CDP-diacylglycerol (1-18:1, 2-16:1) + phosphatidylglycerol (1-16:0, 2-16:1) => 2 H+ + CMP + cardiolipin (1-18:1, 2-16:1, 3-16:0, 4-16:1) | mitochondrial membrane | 2.7.8.41 | CRD1 | 22345606
CL synthase (1-18:1, 2-16:1, 3-16:1, 4-16:1), mitochondrial membrane | CDP-diacylglycerol (1-18:1, 2-16:1) + phosphatidylglycerol (1-16:1, 2-16:1) => 2 H+ + CMP + cardiolipin (1-18:1, 2-16:1, 3-16:1, 4-16:1) | mitochondrial membrane | 2.7.8.41 | CRD1 | 22345606
CL synthase (1-18:1, 2-16:1, 3-18:0, 4-16:1), mitochondrial membrane | CDP-diacylglycerol (1-18:1, 2-16:1) + phosphatidylglycerol (1-18:0, 2-16:1) => 2 H+ + CMP + cardiolipin (1-18:1, 2-16:1, 3-18:0, 4-16:1) | mitochondrial membrane | 2.7.8.41 | CRD1 | 22345606
CL synthase (1-18:1, 2-16:1, 3-18:1, 4-16:1), mitochondrial membrane | CDP-diacylglycerol (1-18:1, 2-16:1) + phosphatidylglycerol (1-18:1, 2-16:1) => 2 H+ + CMP + cardiolipin (1-18:1, 2-16:1, 3-18:1, 4-16:1) | mitochondrial membrane | 2.7.8.41 | CRD1 | 22345606
CL synthase (1-18:1, 2-16:1, 3-16:0, 4-18:1), mitochondrial membrane | CDP-diacylglycerol (1-18:1, 2-16:1) + phosphatidylglycerol (1-16:0, 2-18:1) => 2 H+ + CMP + cardiolipin (1-18:1, 2-16:1, 3-16:0, 4-18:1) | mitochondrial membrane | 2.7.8.41 | CRD1 | 22345606
CL synthase (1-18:1, 2-16:1, 3-16:1, 4-18:1), mitochondrial membrane | CDP-diacylglycerol (1-18:1, 2-16:1) + phosphatidylglycerol (1-16:1, 2-18:1) => 2 H+ + CMP + cardiolipin (1-18:1, 2-16:1, 3-16:1, 4-18:1) | mitochondrial membrane | 2.7.8.41 | CRD1 | 22345606
CDP-diacylglycerol synthase (1-16:0, 2-18:1), mitochondrial membrane | CTP + H+ + phosphatidate (1-16:0, 2-18:1) <=> diphosphate + CDP-diacylglycerol (1-16:0, 2-18:1) | mitochondrial membrane | 2.7.7.41 | CDS1 | 22345606
CL synthase (1-16:0, 2-18:1, 3-16:0, 4-16:1), mitochondrial membrane | CDP-diacylglycerol (1-16:0, 2-18:1) + phosphatidylglycerol (1-16:0, 2-16:1) => 2 H+ + CMP + cardiolipin (1-16:0, 2-18:1, 3-16:0, 4-16:1) | mitochondrial membrane | 2.7.8.41 | CRD1 | 22345606
CL synthase (1-16:0, 2-18:1, 3-16:1, 4-16:1), mitochondrial membrane | CDP-diacylglycerol (1-16:0, 2-18:1) + phosphatidylglycerol (1-16:1, 2-16:1) => 2 H+ + CMP + cardiolipin (1-16:0, 2-18:1, 3-16:1, 4-16:1) | mitochondrial membrane | 2.7.8.41 | CRD1 | 22345606
CL synthase (1-16:0, 2-18:1, 3-18:0, 4-16:1), mitochondrial membrane | CDP-diacylglycerol (1-16:0, 2-18:1) + phosphatidylglycerol (1-18:0, 2-16:1) => 2 H+ + CMP + cardiolipin (1-16:0, 2-18:1, 3-18:0, 4-16:1) | mitochondrial membrane | 2.7.8.41 | CRD1 | 22345606
CL synthase (1-16:0, 2-18:1, 3-18:1, 4-16:1), mitochondrial membrane | CDP-diacylglycerol (1-16:0, 2-18:1) + phosphatidylglycerol (1-18:1, 2-16:1) => 2 H+ + CMP + cardiolipin (1-16:0, 2-18:1, 3-18:1, 4-16:1) | mitochondrial membrane | 2.7.8.41 | CRD1 | 22345606
CL synthase (1-16:0, 2-18:1, 3-16:0, 4-18:1), mitochondrial membrane | CDP-diacylglycerol (1-16:0, 2-18:1) + phosphatidylglycerol (1-16:0, 2-18:1) => 2 H+ + CMP + cardiolipin (1-16:0, 2-18:1, 3-16:0, 4-18:1) | mitochondrial membrane | 2.7.8.41 | CRD1 | 22345606
CL synthase (1-16:0, 2-18:1, 3-16:1, 4-18:1), mitochondrial membrane | CDP-diacylglycerol (1-16:0, 2-18:1) + phosphatidylglycerol (1-16:1, 2-18:1) => 2 H+ + CMP + cardiolipin (1-16:0, 2-18:1, 3-16:1, 4-18:1) | mitochondrial membrane | 2.7.8.41 | CRD1 | 22345606
CDP-diacylglycerol synthase (1-16:1, 2-18:1), mitochondrial membrane | CTP + H+ + phosphatidate (1-16:1, 2-18:1) <=> diphosphate + CDP-diacylglycerol (1-16:1, 2-18:1) | mitochondrial membrane | 2.7.7.41 | CDS1 | 22345606
CL synthase (1-16:1, 2-18:1, 3-16:0, 4-16:1), mitochondrial membrane | CDP-diacylglycerol (1-16:1, 2-18:1) + phosphatidylglycerol (1-16:0, 2-16:1) => 2 H+ + CMP + cardiolipin (1-16:1, 2-18:1, 3-16:0, 4-16:1) | mitochondrial membrane | 2.7.8.41 | CRD1 | 22345606
CL synthase (1-16:1, 2-18:1, 3-16:1, 4-16:1), mitochondrial membrane | CDP-diacylglycerol (1-16:1, 2-18:1) + phosphatidylglycerol (1-16:1, 2-16:1) => 2 H+ + CMP + cardiolipin (1-16:1, 2-18:1, 3-16:1, 4-16:1) | mitochondrial membrane | 2.7.8.41 | CRD1 | 22345606
CL synthase (1-16:1, 2-18:1, 3-18:0, 4-16:1), mitochondrial membrane | CDP-diacylglycerol (1-16:1, 2-18:1) + phosphatidylglycerol (1-18:0, 2-16:1) => 2 H+ + CMP + cardiolipin (1-16:1, 2-18:1, 3-18:0, 4-16:1) | mitochondrial membrane | 2.7.8.41 | CRD1 | 22345606
CL synthase (1-16:1, 2-18:1, 3-18:1, 4-16:1), mitochondrial membrane | CDP-diacylglycerol (1-16:1, 2-18:1) + phosphatidylglycerol (1-18:1, 2-16:1) => 2 H+ + CMP + cardiolipin (1-16:1, 2-18:1, 3-18:1, 4-16:1) | mitochondrial membrane | 2.7.8.41 | CRD1 | 22345606
CL synthase (1-16:1, 2-18:1, 3-16:0, 4-18:1), mitochondrial membrane | CDP-diacylglycerol (1-16:1, 2-18:1) + phosphatidylglycerol (1-16:0, 2-18:1) => 2 H+ + CMP + cardiolipin (1-16:1, 2-18:1, 3-16:0, 4-18:1) | mitochondrial membrane | 2.7.8.41 | CRD1 | 22345606
CL synthase (1-16:1, 2-18:1, 3-16:1, 4-18:1), mitochondrial membrane | CDP-diacylglycerol (1-16:1, 2-18:1) + phosphatidylglycerol (1-16:1, 2-18:1) => 2 H+ + CMP + cardiolipin (1-16:1, 2-18:1, 3-16:1, 4-18:1) | mitochondrial membrane | 2.7.8.41 | CRD1 | 22345606
PS decarboxylase (1-16:0, 2-16:1), mitochondrial membrane | phosphatidyl-L-serine (1-16:0, 2-16:1) => CO2 + phosphatidylethanolamine (1-16:0, 2-16:1) | mitochondrial membrane | 4.1.1.65 | PSD1 | 22345606
PS decarboxylase (1-16:1, 2-16:1), mitochondrial membrane | phosphatidyl-L-serine (1-16:1, 2-16:1) => CO2 + phosphatidylethanolamine (1-16:1, 2-16:1) | mitochondrial membrane | 4.1.1.65 | PSD1 | 22345606
PS decarboxylase (1-18:0, 2-16:1), mitochondrial membrane | phosphatidyl-L-serine (1-18:0, 2-16:1) => CO2 + phosphatidylethanolamine (1-18:0, 2-16:1) | mitochondrial membrane | 4.1.1.65 | PSD1 | 22345606
PS decarboxylase (1-18:1, 2-16:1), mitochondrial membrane | phosphatidyl-L-serine (1-18:1, 2-16:1) => CO2 + phosphatidylethanolamine (1-18:1, 2-16:1) | mitochondrial membrane | 4.1.1.65 | PSD1 | 22345606
PS decarboxylase (1-16:0, 2-18:1), mitochondrial membrane | phosphatidyl-L-serine (1-16:0, 2-18:1) => CO2 + phosphatidylethanolamine (1-16:0, 2-18:1) | mitochondrial membrane | 4.1.1.65 | PSD1 | 22345606
PS decarboxylase (1-16:1, 2-18:1), mitochondrial membrane | phosphatidyl-L-serine (1-16:1, 2-18:1) => CO2 + phosphatidylethanolamine (1-16:1, 2-18:1) | mitochondrial membrane | 4.1.1.65 | PSD1 | 22345606
PS decarboxylase (1-18:0, 2-18:1), mitochondrial membrane | phosphatidyl-L-serine (1-18:0, 2-18:1) => CO2 + phosphatidylethanolamine (1-18:0, 2-18:1) | mitochondrial membrane | 4.1.1.65 | PSD1 | 22345606
PS decarboxylase (1-18:1, 2-18:1), mitochondrial membrane | phosphatidyl-L-serine (1-18:1, 2-18:1) => CO2 + phosphatidylethanolamine (1-18:1, 2-18:1) | mitochondrial membrane | 4.1.1.65 | PSD1 | 22345606
PE methyltransferase (1-16:0, 2-16:1), ER membrane | phosphatidylethanolamine (1-16:0, 2-16:1) + S-adenosyl-L-methionine => H+ + S-adenosyl-L-homocysteine + phosphatidyl-N-methylethanolamine (1-16:0, 2-16:1) | endoplasmic reticulum membrane | 2.1.1.17, 2.1.1.71 | CHO2 or OPI3 | 22345606
phosphatidyl-N-methylethanolamine methyltransferase (1-16:0, 2-16:1), ER membrane | S-adenosyl-L-methionine + phosphatidyl-N-methylethanolamine (1-16:0, 2-16:1) => H+ + S-adenosyl-L-homocysteine + phosphatidyl-N,N-dimethylethanolamine (1-16:0, 2-16:1) | endoplasmic reticulum membrane | 2.1.1.17, 2.1.1.71 | OPI3 | 22345606
phosphatidyl-N,N-dimethylethanolamine methyltransferase (1-16:0, 2-16:1), ER membrane | S-adenosyl-L-methionine + phosphatidyl-N,N-dimethylethanolamine (1-16:0, 2-16:1) => H+ + S-adenosyl-L-homocysteine + phosphatidylcholine (1-16:0, 2-16:1) | endoplasmic reticulum membrane | 2.1.1.17, 2.1.1.71 | OPI3 | 22345606
PE methyltransferase (1-16:1, 2-16:1), ER membrane | S-adenosyl-L-methionine + phosphatidylethanolamine (1-16:1, 2-16:1) => H+ + S-adenosyl-L-homocysteine + phosphatidyl-N-methylethanolamine (1-16:1, 2-16:1) | endoplasmic reticulum membrane | 2.1.1.17, 2.1.1.71 | CHO2 or OPI3 | 22345606
phosphatidyl-N-methylethanolamine methyltransferase (1-16:1, 2-16:1), ER membrane | S-adenosyl-L-methionine + phosphatidyl-N-methylethanolamine (1-16:1, 2-16:1) => H+ + S-adenosyl-L-homocysteine + phosphatidyl-N,N-dimethylethanolamine (1-16:1, 2-16:1) | endoplasmic reticulum membrane | 2.1.1.17, 2.1.1.71 | OPI3 | 22345606
phosphatidyl-N,N-dimethylethanolamine methyltransferase (1-16:1, 2-16:1), ER membrane | S-adenosyl-L-methionine + phosphatidyl-N,N-dimethylethanolamine (1-16:1, 2-16:1) => H+ + S-adenosyl-L-homocysteine + phosphatidylcholine (1-16:1, 2-16:1) | endoplasmic reticulum membrane | 2.1.1.17, 2.1.1.71 | OPI3 | 22345606
PE methyltransferase (1-18:0, 2-16:1), ER membrane | S-adenosyl-L-methionine + phosphatidylethanolamine (1-18:0, 2-16:1) => H+ + S-adenosyl-L-homocysteine + phosphatidyl-N-methylethanolamine (1-18:0, 2-16:1) | endoplasmic reticulum membrane | 2.1.1.17, 2.1.1.71 | CHO2 or OPI3 | 22345606
phosphatidyl-N-methylethanolamine methyltransferase (1-18:0, 2-16:1), ER membrane | S-adenosyl-L-methionine + phosphatidyl-N-methylethanolamine (1-18:0, 2-16:1) => H+ + S-adenosyl-L-homocysteine + phosphatidyl-N,N-dimethylethanolamine (1-18:0, 2-16:1) | endoplasmic reticulum membrane | 2.1.1.17, 2.1.1.71 | OPI3 | 22345606
phosphatidyl-N,N-dimethylethanolamine methyltransferase (1-18:0, 2-16:1), ER membrane | S-adenosyl-L-methionine + phosphatidyl-N,N-dimethylethanolamine (1-18:0, 2-16:1) => H+ + S-adenosyl-L-homocysteine + phosphatidylcholine (1-18:0, 2-16:1) | endoplasmic reticulum membrane | 2.1.1.17, 2.1.1.71 | OPI3 | 22345606
PE methyltransferase (1-18:1, 2-16:1), ER membrane | S-adenosyl-L-methionine + phosphatidylethanolamine (1-18:1, 2-16:1) => H+ + S-adenosyl-L-homocysteine + phosphatidyl-N-methylethanolamine (1-18:1, 2-16:1) | endoplasmic reticulum membrane | 2.1.1.17, 2.1.1.71 | CHO2 or OPI3 | 22345606
phosphatidyl-N-methylethanolamine methyltransferase (1-18:1, 2-16:1), ER membrane | S-adenosyl-L-methionine + phosphatidyl-N-methylethanolamine (1-18:1, 2-16:1) => H+ + S-adenosyl-L-homocysteine + phosphatidyl-N,N-dimethylethanolamine (1-18:1, 2-16:1) | endoplasmic reticulum membrane | 2.1.1.17, 2.1.1.71 | OPI3 | 22345606
phosphatidyl-N,N-dimethylethanolamine methyltransferase (1-18:1, 2-16:1), ER membrane | S-adenosyl-L-methionine + phosphatidyl-N,N-dimethylethanolamine (1-18:1, 2-16:1) => H+ + S-adenosyl-L-homocysteine + phosphatidylcholine (1-18:1, 2-16:1) | endoplasmic reticulum membrane | 2.1.1.17, 2.1.1.71 | OPI3 | 22345606
PE methyltransferase (1-16:0, 2-18:1), ER membrane | S-adenosyl-L-methionine + phosphatidylethanolamine (1-16:0, 2-18:1) => H+ + S-adenosyl-L-homocysteine + phosphatidyl-N-methylethanolamine (1-16:0, 2-18:1) | endoplasmic reticulum membrane | 2.1.1.17, 2.1.1.71 | CHO2 or OPI3 | 22345606
phosphatidyl-N-methylethanolamine methyltransferase (1-16:0, 2-18:1), ER membrane | S-adenosyl-L-methionine + phosphatidyl-N-methylethanolamine (1-16:0, 2-18:1) => H+ + S-adenosyl-L-homocysteine + phosphatidyl-N,N-dimethylethanolamine (1-16:0, 2-18:1) | endoplasmic reticulum membrane | 2.1.1.17, 2.1.1.71 | OPI3 | 22345606
phosphatidyl-N,N-dimethylethanolamine methyltransferase (1-16:0, 2-18:1), ER membrane | S-adenosyl-L-methionine + phosphatidyl-N,N-dimethylethanolamine (1-16:0, 2-18:1) => H+ + S-adenosyl-L-homocysteine + phosphatidylcholine (1-16:0, 2-18:1) | endoplasmic reticulum membrane | 2.1.1.17, 2.1.1.71 | OPI3 | 22345606
PE methyltransferase (1-16:1, 2-18:1), ER membrane | S-adenosyl-L-methionine + phosphatidylethanolamine (1-16:1, 2-18:1) => H+ + S-adenosyl-L-homocysteine + phosphatidyl-N-methylethanolamine (1-16:1, 2-18:1) | endoplasmic reticulum membrane | 2.1.1.17, 2.1.1.71 | CHO2 or OPI3 | 22345606
phosphatidyl-N-methylethanolamine methyltransferase (1-16:1, 2-18:1), ER membrane | S-adenosyl-L-methionine + phosphatidyl-N-methylethanolamine (1-16:1, 2-18:1) => H+ + S-adenosyl-L-homocysteine + phosphatidyl-N,N-dimethylethanolamine (1-16:1, 2-18:1) | endoplasmic reticulum membrane | 2.1.1.17, 2.1.1.71 | OPI3 | 22345606
phosphatidyl-N,N-dimethylethanolamine methyltransferase (1-16:1, 2-18:1), ER membrane | S-adenosyl-L-methionine + phosphatidyl-N,N-dimethylethanolamine (1-16:1, 2-18:1) => H+ + S-adenosyl-L-homocysteine + phosphatidylcholine (1-16:1, 2-18:1) | endoplasmic reticulum membrane | 2.1.1.17, 2.1.1.71 | OPI3 | 22345606
PE methyltransferase (1-18:0, 2-18:1), ER membrane | S-adenosyl-L-methionine + phosphatidylethanolamine (1-18:0, 2-18:1) => H+ + S-adenosyl-L-homocysteine + phosphatidyl-N-methylethanolamine (1-18:0, 2-18:1) | endoplasmic reticulum membrane | 2.1.1.17, 2.1.1.71 | CHO2 or OPI3 | 22345606
phosphatidyl-N-methylethanolamine methyltransferase (1-18:0, 2-18:1), ER membrane | S-adenosyl-L-methionine + phosphatidyl-N-methylethanolamine (1-18:0, 2-18:1) => H+ + S-adenosyl-L-homocysteine + phosphatidyl-N,N-dimethylethanolamine (1-18:0, 2-18:1) | endoplasmic reticulum membrane | 2.1.1.17, 2.1.1.71 | OPI3 | 22345606
phosphatidyl-N,N-dimethylethanolamine methyltransferase (1-18:0, 2-18:1), ER membrane | S-adenosyl-L-methionine + phosphatidyl-N,N-dimethylethanolamine (1-18:0, 2-18:1) => H+ + S-adenosyl-L-homocysteine + phosphatidylcholine (1-18:0, 2-18:1) | endoplasmic reticulum membrane | 2.1.1.17, 2.1.1.71 | OPI3 | 22345606
PE methyltransferase (1-18:1, 2-18:1), ER membrane | S-adenosyl-L-methionine + phosphatidylethanolamine (1-18:1, 2-18:1) => H+ + S-adenosyl-L-homocysteine + phosphatidyl-N-methylethanolamine (1-18:1, 2-18:1) | endoplasmic reticulum membrane | 2.1.1.17, 2.1.1.71 | CHO2 or OPI3 | 22345606
phosphatidyl-N-methylethanolamine methyltransferase (1-18:1, 2-18:1), ER membrane | S-adenosyl-L-methionine + phosphatidyl-N-methylethanolamine (1-18:1, 2-18:1) => H+ + S-adenosyl-L-homocysteine + phosphatidyl-N,N-dimethylethanolamine (1-18:1, 2-18:1) | endoplasmic reticulum membrane | 2.1.1.17, 2.1.1.71 | OPI3 | 22345606
phosphatidyl-N,N-dimethylethanolamine methyltransferase (1-18:1, 2-18:1), ER membrane | S-adenosyl-L-methionine + phosphatidyl-N,N-dimethylethanolamine (1-18:1, 2-18:1) => H+ + S-adenosyl-L-homocysteine + phosphatidylcholine (1-18:1, 2-18:1) | endoplasmic reticulum membrane | 2.1.1.17, 2.1.1.71 | OPI3 | 22345606
DAG kinase (1-16:0, 2-16:1), ER membrane | H+ + diglyceride (1-16:0, 2-16:1) + CTP => phosphatidate (1-16:0, 2-16:1) + CDP | endoplasmic reticulum membrane | 2.7.1.174 | DGK1 | 22345606
CDP-diacylglycerol synthase (1-16:0, 2-16:1), ER membrane | H+ + phosphatidate (1-16:0, 2-16:1) + CTP <=> diphosphate + CDP-diacylglycerol (1-16:0, 2-16:1) | endoplasmic reticulum membrane | 2.7.7.41 | CDS1 | 22345606
PS synthase (1-16:0, 2-16:1), ER membrane | CDP-diacylglycerol (1-16:0, 2-16:1) + L-serine => 2 H+ + CMP + phosphatidyl-L-serine (1-16:0, 2-16:1) | endoplasmic reticulum membrane | 2.7.8.8 | CHO1 | 22345606
DAG kinase (1-16:1, 2-16:1), ER membrane | H+ + diglyceride (1-16:1, 2-16:1) + CTP => phosphatidate (1-16:1, 2-16:1) + CDP | endoplasmic reticulum membrane | 2.7.1.174 | DGK1 | 22345606
CDP-diacylglycerol synthase (1-16:1, 2-16:1), ER membrane | H+ + phosphatidate (1-16:1, 2-16:1) + CTP <=> diphosphate + CDP-diacylglycerol (1-16:1, 2-16:1) | endoplasmic reticulum membrane | 2.7.7.41 | CDS1 | 22345606
PS synthase (1-16:1, 2-16:1), ER membrane | CDP-diacylglycerol (1-16:1, 2-16:1) + L-serine => 2 H+ + CMP + phosphatidyl-L-serine (1-16:1, 2-16:1) | endoplasmic reticulum membrane | 2.7.8.8 | CHO1 | 22345606
DAG kinase (1-18:0, 2-16:1), ER membrane | H+ + diglyceride (1-18:0, 2-16:1) + CTP => phosphatidate (1-18:0, 2-16:1) + CDP | endoplasmic reticulum membrane | 2.7.1.174 | DGK1 | 22345606
CDP-diacylglycerol synthase (1-18:0, 2-16:1), ER membrane | H+ + phosphatidate (1-18:0, 2-16:1) + CTP <=> diphosphate + CDP-diacylglycerol (1-18:0, 2-16:1) | endoplasmic reticulum membrane | 2.7.7.41 | CDS1 | 22345606
DAG kinase (1-18:1, 2-16:1), ER membrane | H+ + diglyceride (1-18:1, 2-16:1) + CTP => phosphatidate (1-18:1, 2-16:1) + CDP | endoplasmic reticulum membrane | 2.7.1.174 | DGK1 | 22345606
CDP-diacylglycerol synthase (1-18:1, 2-16:1), ER membrane | H+ + phosphatidate (1-18:1, 2-16:1) + CTP <=> diphosphate + CDP-diacylglycerol (1-18:1, 2-16:1) | endoplasmic reticulum membrane | 2.7.7.41 | CDS1 | 22345606
DAG kinase (1-16:0, 2-18:1), ER membrane | H+ + diglyceride (1-16:0, 2-18:1) + CTP => phosphatidate (1-16:0, 2-18:1) + CDP | endoplasmic reticulum membrane | 2.7.1.174 | DGK1 | 22345606
CDP-diacylglycerol synthase (1-16:0, 2-18:1), ER membrane | H+ + phosphatidate (1-16:0, 2-18:1) + CTP <=> diphosphate + CDP-diacylglycerol (1-16:0, 2-18:1) | endoplasmic reticulum membrane | 2.7.7.41 | CDS1 | 22345606
PS synthase (1-16:0, 2-18:1), ER membrane | CDP-diacylglycerol (1-16:0, 2-18:1) + L-serine => 2 H+ + CMP + phosphatidyl-L-serine (1-16:0, 2-18:1) | endoplasmic reticulum membrane | 2.7.8.8 | CHO1 | 22345606
DAG kinase (1-16:1, 2-18:1), ER membrane | H+ + diglyceride (1-16:1, 2-18:1) + CTP => phosphatidate (1-16:1, 2-18:1) + CDP | endoplasmic reticulum membrane | 2.7.1.174 | DGK1 | 22345606
CDP-diacylglycerol synthase (1-16:1, 2-18:1), ER membrane | H+ + phosphatidate (1-16:1, 2-18:1) + CTP <=> diphosphate + CDP-diacylglycerol (1-16:1, 2-18:1) | endoplasmic reticulum membrane | 2.7.7.41 | CDS1 | 22345606
DAG kinase (1-18:0, 2-18:1), ER membrane | H+ + diglyceride (1-18:0, 2-18:1) + CTP => phosphatidate (1-18:0, 2-18:1) + CDP | endoplasmic reticulum membrane | 2.7.1.174 | DGK1 | 22345606
CDP-diacylglycerol synthase (1-18:0, 2-18:1), ER membrane | H+ + phosphatidate (1-18:0, 2-18:1) + CTP <=> diphosphate + CDP-diacylglycerol (1-18:0, 2-18:1) | endoplasmic reticulum membrane | 2.7.7.41 | CDS1 | 22345606
PS synthase (1-18:0, 2-18:1), ER membrane | CDP-diacylglycerol (1-18:0, 2-18:1) + L-serine => 2 H+ + CMP + phosphatidyl-L-serine (1-18:0, 2-18:1) | endoplasmic reticulum membrane | 2.7.8.8 | CHO1 | 22345606
DAG kinase (1-18:1, 2-18:1), ER membrane | H+ + diglyceride (1-18:1, 2-18:1) + CTP => phosphatidate (1-18:1, 2-18:1) + CDP | endoplasmic reticulum membrane | 2.7.1.174 | DGK1 | 22345606
CDP-diacylglycerol synthase (1-18:1, 2-18:1), ER membrane | H+ + phosphatidate (1-18:1, 2-18:1) + CTP <=> diphosphate + CDP-diacylglycerol (1-18:1, 2-18:1) | endoplasmic reticulum membrane | 2.7.7.41 | CDS1 | 22345606
lysoPC acyltransferase (1-16:0, 2-16:1), mitochondrial membrane | 1-acylglycerophosphocholine (16:0) + palmitoleoyl-CoA(4-) => phosphatidylcholine (1-16:0, 2-16:1) + CoA | mitochondrial membrane | - | - | -
lysoPC acyltransferase (1-16:0, 2-18:1), mitochondrial membrane | 1-acylglycerophosphocholine (16:0) + oleoyl-CoA => phosphatidylcholine (1-16:0, 2-18:1) + CoA | mitochondrial membrane | - | - | -
lysoPC acyltransferase (1-16:1, 2-16:1), mitochondrial membrane | 1-acylglycerophosphocholine (16:1) + palmitoleoyl-CoA(4-) => phosphatidylcholine (1-16:1, 2-16:1) + CoA | mitochondrial membrane | - | - | -
lysoPC acyltransferase (1-16:1, 2-18:1), mitochondrial membrane | 1-acylglycerophosphocholine (16:1) + oleoyl-CoA => phosphatidylcholine (1-16:1, 2-18:1) + CoA | mitochondrial membrane | - | - | -
lysoPC acyltransferase (1-18:0, 2-16:1), mitochondrial membrane | 1-acylglycerophosphocholine (18:0) + palmitoleoyl-CoA(4-) => phosphatidylcholine (1-18:0, 2-16:1) + CoA | mitochondrial membrane | - | - | -
lysoPC acyltransferase (1-18:0, 2-18:1), mitochondrial membrane | 1-acylglycerophosphocholine (18:0) + oleoyl-CoA => phosphatidylcholine (1-18:0, 2-18:1) + CoA | mitochondrial membrane | - | - | -
lysoPC acyltransferase (1-18:1, 2-16:1), mitochondrial membrane | 1-acylglycerophosphocholine (18:1) + palmitoleoyl-CoA(4-) => phosphatidylcholine (1-18:1, 2-16:1) + CoA | mitochondrial membrane | - | - | -
lysoPC acyltransferase (1-18:1, 2-18:1), mitochondrial membrane | 1-acylglycerophosphocholine (18:1) + oleoyl-CoA => phosphatidylcholine (1-18:1, 2-18:1) + CoA | mitochondrial membrane | - | - | -
PG phospholipase C (1-16:0, 2-16:1), mitochondrial membrane | H2O + phosphatidylglycerol (1-16:0, 2-16:1) => 2 H+ + glycerol 3-phosphate + diglyceride (1-16:0, 2-16:1) | mitochondrial membrane | 3.1.4.- | PGC1 | 22345606
PG phospholipase C (1-16:1, 2-16:1), mitochondrial membrane | H2O + phosphatidylglycerol (1-16:1, 2-16:1) => 2 H+ + glycerol 3-phosphate + diglyceride (1-16:1, 2-16:1) | mitochondrial membrane | 3.1.4.- | PGC1 | 22345606
PG phospholipase C (1-18:0, 2-16:1), mitochondrial membrane | H2O + phosphatidylglycerol (1-18:0, 2-16:1) => 2 H+ + glycerol 3-phosphate + diglyceride (1-18:0, 2-16:1) | mitochondrial membrane | 3.1.4.- | PGC1 | 22345606
PG phospholipase C (1-18:1, 2-16:1), mitochondrial membrane | H2O + phosphatidylglycerol (1-18:1, 2-16:1) => 2 H+ + glycerol 3-phosphate + diglyceride (1-18:1, 2-16:1) | mitochondrial membrane | 3.1.4.- | PGC1 | 22345606
PG phospholipase C (1-16:0, 2-18:1), mitochondrial membrane | H2O + phosphatidylglycerol (1-16:0, 2-18:1) => 2 H+ + glycerol 3-phosphate + diglyceride (1-16:0, 2-18:1) | mitochondrial membrane | 3.1.4.- | PGC1 | 22345606
PG phospholipase C (1-16:1, 2-18:1), mitochondrial membrane | H2O + phosphatidylglycerol (1-16:1, 2-18:1) => 2 H+ + glycerol 3-phosphate + diglyceride (1-16:1, 2-18:1) | mitochondrial membrane | 3.1.4.- | PGC1 | 22345606

Genes: GPD1, GPD2, ECT1, CDS1, CHO1, PSD1, CHO2, OPI3, DGK1, CRD1, PGC1